One subsystem of iECIAI1_1343 (SBRG/bigg_models_data), a genome-scale metabolic model of an organism or community that the file does not name: 3 reactions and 3 genes.
The model file names no subsystems; reactions are grouped by the subsystem or pathway that their identifiers have in BiGG, VMH, KEGG or MetaCyc, so a group may be only a fragment of its pathway.

reaction | equation | compartment | EC | gene rule | PMID
Piperideine dehydrogenase | Piperideine + NAD+ + 2 H2O => NADH + 5-Aminopentanoate + H+ | cytosol | 1.5.1 | ECIAI1_3273 | -
glutarate-semialdehyde:NAD+ oxidoreductase | 5-Oxopentanoate + NAD+ + H2O <=> NADH + 2 H+ + Glutarate | cytosol | 1.2.1.20 | ECIAI1_2757 | -
glutaryl-CoA synthetase | Glutarate + CoA + ATP C10H12N5O13P3 => Phosphate + ADP C10H12N5O10P2 + Glutaryl-CoA mitochondria | cytosol | 6.2.1.6 | ECIAI1_0702 | -

Genes: ECIAI1_3273, ECIAI1_2757, ECIAI1_0702

Subsystem: Lysine metabolism